Path2Models BMID000000141030: Glyoxylate and dicarboxylate metabolism
Organism: Mycoplasma gallisepticum (strain R(low / passage 15 / clone 2))
2 reactions and 1 gene.
The model assigns no subsystems; reactions are grouped by the KEGG pathway of their KEGG reaction, so a group may be only a fragment of its pathway. Arrows are two-way because the pipeline did not curate directions.

1. 5,10-Methylenetetrahydrofolate:glycine hydroxymethyltransferase (MNXR2619_i), EC 2.1.2.1
   (6R)-5,10-methylenetetrahydrofolate + H2O + glycine <=> L-serine + (6S)-5,6,7,8-tetrahydrofolate  (intracellular)
   Genes: MGA_1146
   KEGG R00945

2. L-Serine:glyoxylate aminotransferase (MNXR5465_i), EC 2.6.1.45
   L-serine + glyoxylate <=> glycine + 3-hydroxypyruvate  (intracellular)
   Genes: MGA_1146
   KEGG R00588